HMR_ecModel (SysBioChalmers/EnzymeConstrained_humanModels): Terpenoid backbone biosynthesis
Organism: an organism or community that the file does not name
4 reactions.
The model file names no subsystems; reactions are grouped by the subsystem or pathway that their identifiers have in BiGG, VMH, KEGG or MetaCyc, so a group may be only a fragment of its pathway.

1. HMR_6906, EC 4.1.1.-
   3-methoxy-4-hydroxy-5-all-trans-decaprenylbenzoate → 2-methoxy-6-(all-trans-decaprenyl)phenol + CO2  (mitochondria)

2. HMR_7165
   cysteine → [protein]-L-cysteine + H2O  (cytosol)

3. HMR_7167, EC 3.4.22.-
   H2O + S-farnesyl-protein → [protein C terminal]-S-farnesyl-L-cysteine  (cytosol)

4. HMR_7169
   [protein C terminal]-S-farnesyl-L-cysteine-methyl ester + H2O → farnesylcysteine  (cytosol)